A KEGG organism pathway
Organism: Staphylococcus xylosus HKUOPL8 (Prokaryotes > Bacteria > Bacilli > Staphylococcus)
Projected from a reference pathway through KEGG orthologs, so not all of it need apply to this organism.

Reactions
L-Tyrosine => L-Tyrosyl-tRNA(Tyr). ATP + L-Tyrosine + tRNA(Tyr) <=> AMP + Diphosphate + L-Tyrosyl-tRNA(Tyr) (R02918, EC 6.1.1.1). Catalysed by tyrosyl-tRNA synthetase: BE24_06300.
L-Arginine => L-Arginyl-tRNA(Arg). ATP + L-Arginine + tRNA(Arg) <=> AMP + Diphosphate + L-Arginyl-tRNA(Arg) (R03646, EC 6.1.1.19). Catalysed by arginyl-tRNA synthetase: argS (BE24_00795).
L-Asparagine => L-Asparaginyl-tRNA(Asn). ATP + L-Asparagine + tRNA(Asn) <=> AMP + Diphosphate + L-Asparaginyl-tRNA(Asn) (R03648, EC 6.1.1.22). Catalysed by asparaginyl-tRNA synthetase: asnC (BE24_04650).
L-Asparaginyl-tRNA(Asn) => L-Aspartyl-tRNA(Asn). L-Asparaginyl-tRNA(Asn) + L-Glutamate + Orthophosphate + ADP <=> L-Aspartyl-tRNA(Asn) + L-Glutamine + ATP + H2O (R04212, EC 6.3.5.6). Catalysed by aspartyl-tRNA(Asn)/glutamyl-tRNA(Gln) amidotransferase subunit A: gatA (BE24_07415); aspartyl-tRNA(Asn)/glutamyl-tRNA(Gln) amidotransferase subunit B: BE24_07410; aspartyl-tRNA(Asn)/glutamyl-tRNA(Gln) amidotransferase subunit C: BE24_07420.
L-Cysteine => L-Cysteinyl-tRNA(Cys). ATP + L-Cysteine + tRNA(Cys) <=> AMP + Diphosphate + L-Cysteinyl-tRNA(Cys) (R03650, EC 6.1.1.16). Catalysed by cysteinyl-tRNA synthetase: BE24_00070.
L-Glutamate => L-Glutamyl-tRNA(Gln). ATP + L-Glutamate + tRNA(Gln) <=> AMP + Diphosphate + L-Glutamyl-tRNA(Gln) (R03651, EC 6.1.1.24). Catalysed by nondiscriminating glutamyl-tRNA synthetase: BE24_00060.
Glutaminyl-tRNA => L-Glutamyl-tRNA(Gln). Glutaminyl-tRNA + L-Glutamate + Orthophosphate + ADP <=> L-Glutamyl-tRNA(Gln) + L-Glutamine + ATP + H2O (R03905, EC 6.3.5.7). Catalysed by aspartyl-tRNA(Asn)/glutamyl-tRNA(Gln) amidotransferase subunit A: gatA; aspartyl-tRNA(Asn)/glutamyl-tRNA(Gln) amidotransferase subunit B: BE24_07410; aspartyl-tRNA(Asn)/glutamyl-tRNA(Gln) amidotransferase subunit C: BE24_07420.
Glycine => Glycyl-tRNA(Gly). ATP + Glycine + tRNA(Gly) <=> AMP + Diphosphate + Glycyl-tRNA(Gly) (R03654, EC 6.1.1.14). Catalysed by glycyl-tRNA synthetase: BE24_05165.
L-Histidine => L-Histidyl-tRNA(His). ATP + L-Histidine + tRNA(His) <=> AMP + Diphosphate + L-Histidyl-tRNA(His) (R03655, EC 6.1.1.21). Catalysed by histidyl-tRNA synthetase: BE24_05830.
L-Isoleucine => L-Isoleucyl-tRNA(Ile). ATP + L-Isoleucine + tRNA(Ile) <=> AMP + Diphosphate + L-Isoleucyl-tRNA(Ile) (R03656, EC 6.1.1.5). Catalysed by isoleucyl-tRNA synthetase: ileS (BE24_03220).
L-Leucine => L-Leucyl-tRNA. ATP + L-Leucine + tRNA(Leu) <=> AMP + Diphosphate + L-Leucyl-tRNA (R03657, EC 6.1.1.4). Catalysed by leucyl-tRNA synthetase: BE24_06440.
L-Lysine => L-Lysyl-tRNA. ATP + L-Lysine + tRNA(Lys) <=> AMP + Diphosphate + L-Lysyl-tRNA (R03658, EC 6.1.1.6). Catalysed by lysyl-tRNA synthetase, class II: BE24_07010.
L-Methionine => L-Methionyl-tRNA. ATP + L-Methionine + tRNA(Met) <=> AMP + Diphosphate + L-Methionyl-tRNA (R03659, EC 6.1.1.10). Catalysed by methionyl-tRNA synthetase: BE24_07145.
L-Methionyl-tRNA + 10-Formyltetrahydrofolate <=> Tetrahydrofolate + N-Formylmethionyl-tRNA (R03940, EC 2.1.2.9). Catalysed by methionyl-tRNA formyltransferase: BE24_03335.
L-Phenylalanine => L-Phenylalanyl-tRNA(Phe). ATP + L-Phenylalanine + tRNA(Phe) <=> AMP + Diphosphate + L-Phenylalanyl-tRNA(Phe) (R03660, EC 6.1.1.20). Catalysed by phenylalanyl-tRNA synthetase alpha chain: pheS (BE24_02985); phenylalanyl-tRNA synthetase beta chain: BE24_02990.
L-Proline => L-Prolyl-tRNA(Pro). ATP + L-Proline + tRNA(Pro) <=> AMP + Diphosphate + L-Prolyl-tRNA(Pro) (R03661, EC 6.1.1.15). Catalysed by prolyl-tRNA synthetase: BE24_03590.
L-Serine => L-Seryl-tRNA(Ser). ATP + L-Serine + tRNA(Ser) <=> AMP + Diphosphate + L-Seryl-tRNA(Ser) (R03662, EC 6.1.1.11). Catalysed by seryl-tRNA synthetase: BE24_12440.
L-Threonine => L-Threonyl-tRNA(Thr). ATP + L-Threonine + tRNA(Thr) <=> AMP + Diphosphate + L-Threonyl-tRNA(Thr) (R03663, EC 6.1.1.3). Catalysed by threonyl-tRNA synthetase: BE24_06055.
L-Tryptophan => L-Tryptophanyl-tRNA(Trp). ATP + L-Tryptophan + tRNA(Trp) <=> AMP + Diphosphate + L-Tryptophanyl-tRNA(Trp) (R03664, EC 6.1.1.2). Catalysed by tryptophanyl-tRNA synthetase: BE24_02330.
L-Valine => L-Valyl-tRNA(Val). ATP + L-Valine + tRNA(Val) <=> AMP + Diphosphate + L-Valyl-tRNA(Val) (R03665, EC 6.1.1.9). Catalysed by valyl-tRNA synthetase: valS (BE24_05965).
L-Aspartate => L-Aspartyl-tRNA(Asp). tRNA(Asp) + L-Aspartate + ATP <=> L-Aspartyl-tRNA(Asp) + Diphosphate + AMP (R05577, EC 6.1.1.12). Catalysed by aspartyl-tRNA synthetase: aspS (BE24_05825).
L-Glutamate => L-Glutamyl-tRNA(Glu). tRNA(Glu) + L-Glutamate + ATP <=> L-Glutamyl-tRNA(Glu) + Diphosphate + AMP (R05578, EC 6.1.1.24). Catalysed by nondiscriminating glutamyl-tRNA synthetase: BE24_00060.
L-Serine => L-Seryl-tRNA(Sec). ATP + L-Serine + tRNA(Sec) <=> AMP + Diphosphate + L-Seryl-tRNA(Sec) (R08218, EC 6.1.1.11). Catalysed by seryl-tRNA synthetase: BE24_12440.

Other genes on the map
BE24_06965: tRNA-Ala [K14218]
BE24_08370: tRNA-Ala [K14218]
BE24_13760: tRNA-Ala [K14218]
BE24_07210: tRNA-Ala [K14218]
BE24_07790: tRNA-Ala [K14218]
BE24_01605: tRNA-Arg [K14219]
BE24_03060: tRNA-Arg [K14219]
BE24_06975: tRNA-Arg [K14219]
BE24_02500: tRNA-Asn [K14220]
BE24_08355: tRNA-Asn [K14220]
BE24_06660: tRNA-Asn [K14220]
BE24_12385: tRNA-Asp [K14221]
BE24_06680: tRNA-Asp [K14221]
BE24_06935: tRNA-Asp [K14221]
BE24_06900: tRNA-Cys [K14222]
BE24_06905: tRNA-Gln [K14223]
BE24_08335: tRNA-Gln [K14223]
BE24_12390: tRNA-Glu [K14224]
BE24_06655: tRNA-Glu [K14224]
BE24_08350: tRNA-Glu [K14224]
BE24_06665: tRNA-Gly [K14225]
BE24_07805: tRNA-Gly [K14225]
BE24_06985: tRNA-Gly [K14225]
BE24_06670: tRNA-His [K14226]
BE24_06910: tRNA-His [K14226]
BE24_07215: tRNA-Ile [K14227]
BE24_08375: tRNA-Ile [K14227]
BE24_13755: tRNA-Ile [K14227]
BE24_07795: tRNA-Ile [K14227]
BE24_06890: tRNA-Leu [K14228]
BE24_06980: tRNA-Leu [K14228]
BE24_07810: tRNA-Leu [K14228]
BE24_06990: tRNA-Lys [K14229]
BE24_08330: tRNA-Lys [K14229]
BE24_06685: tRNA-Met [K14230]
BE24_06940: tRNA-Met [K14230]
BE24_06955: tRNA-Met [K14230]
BE24_06960: tRNA-Met [K14230]
BE24_06675: tRNA-Phe [K14231]
BE24_06930: tRNA-Phe [K14231]
BE24_06970: tRNA-Pro [K14232]
BE24_06650: tRNA-Ser [K14233]
BE24_02505: tRNA-Ser [K14233]
BE24_06945: tRNA-Ser [K14233]
BE24_13710: tRNA-Ser [K14233]
BE24_06950: tRNA-Ser [K14233]
BE24_06925: tRNA-Thr [K14234]
BE24_06995: tRNA-Thr [K14234]
BE24_06915: tRNA-Trp [K14235]
BE24_06920: tRNA-Tyr [K14236]
BE24_08340: tRNA-Tyr [K14236]
BE24_07000: tRNA-Val [K14237]
BE24_08345: tRNA-Val [K14237]

This pathway is Aminoacyl-tRNA biosynthesis - Staphylococcus xylosus HKUOPL8.
KEGG pathway sxy00970
Class: Genetic Information Processing > Translation
